Oxidative phosphorylation - Buchnera aphidicola JF99 (Acyrthosiphon pisum)
KEGG pathway bajc00190
Organism: Buchnera aphidicola JF99 (Acyrthosiphon pisum) (Prokaryotes > Bacteria > Enterobacteria > Buchnera)
Projected from a reference pathway through KEGG orthologs, so not all of it need apply to this organism.
Class: Metabolism > Energy metabolism

## Reactions
- Ubiquinone + NADH + H+ => Ubiquinol + NAD+. Ubiquinone + NADH + H+ + 4 H+ <=> Ubiquinol + NAD+ + 4 H+ (R11945, EC 7.1.1.2). Catalysed by NADH-quinone oxidoreductase subunit A: CWS_00805; NADH-quinone oxidoreductase subunit B: CWS_00810; NADH-quinone oxidoreductase subunit E: CWS_00820; NADH-quinone oxidoreductase subunit F: CWS_00825; NADH-quinone oxidoreductase subunit G: CWS_00830; NADH-quinone oxidoreductase subunit H: CWS_00835; NADH-quinone oxidoreductase subunit I: CWS_00840; NADH-quinone oxidoreductase subunit J: CWS_00845; NADH-quinone oxidoreductase subunit K: CWS_00850; NADH-quinone oxidoreductase subunit L: CWS_00855; NADH-quinone oxidoreductase subunit M: CWS_00860; NADH-quinone oxidoreductase subunit N: CWS_00865; NADH-quinone oxidoreductase subunit C/D: CWS_00815.

## Other genes on the map
- CWS_00430: inorganic pyrophosphatase [K01507; EC 3.6.1.1]
- CWS_00010: F-type H+-transporting ATPase subunit a [K02108]
- CWS_00020: F-type H+-transporting ATPase subunit b [K02109]
- CWS_00015: F-type H+-transporting ATPase subunit c [K02110]
- CWS_00030: F0F1 ATP synthase subunit alpha [K02111; EC 7.1.2.2, 7.2.2.1]
- CWS_00040: F0F1 ATP synthase subunit beta [K02112; EC 7.1.2.2, 7.2.2.1]
- CWS_00025: F-type H+-transporting ATPase subunit delta [K02113]
- atpC (CWS_00045): F-type H+-transporting ATPase subunit epsilon [K02114]
- CWS_00035: F-type H+-transporting ATPase subunit gamma [K02115]
- CWS_02440: protoheme IX farnesyltransferase [K02257; EC 2.5.1.141]
- CWS_02460: cytochrome O ubiquinol oxidase subunit II [K02297; EC 7.1.1.3]
- CWS_02455: cytochrome O ubiquinol oxidase subunit I [K02298; EC 7.1.1.3]
- CWS_02450: cytochrome o ubiquinol oxidase subunit III [K02299]
- CWS_02445: cytochrome o ubiquinol oxidase subunit IV [K02300]

## Modules complete in this genome
- NADH:quinone oxidoreductase, prokaryotes (M00144)
- Cytochrome o ubiquinol oxidase (M00417)
- F-type ATPase, prokaryotes and chloroplasts (M00157)
